One subsystem of Generated by homology with MetaCyc database (JunGeng/Microbiota-D3), a genome-scale metabolic model of Phocaeicola vulgatus ATCC 8482: 4 reactions and 5 genes.

1. FAD synthetase;FMN adenylyltransferase, EC 2.7.7.2
   ATP + FMN + H+ → FAD + diphosphate  (system)
   Genes: BVU_RS06580 [WP_011965130.1]

2. 3,4-dihydroxy-2-butanone-4-phosphate synthase;3,4-dihydroxy-2-butanone 4-phosphate synthase;3,4 dihydroxy-2-butanone-4-phosphate synthase, EC 4.1.99.12
   D-ribulose 5-phosphate → 1-deoxy-L-glycero-tetrulose 4-phosphate + formate + H+  (system)
   Genes: BVU_RS00725 [WP_005841905.1] or ribB [WP_005842361.1]

3. 6,7-dimethyl-8-ribityllumazine synthase, EC 2.5.1.78
   5-amino-6-(D-ribitylamino)uracil + 1-deoxy-L-glycero-tetrulose 4-phosphate → 6,7-dimethyl-8-(1-D-ribityl)lumazine + H+ + phosphate + 2 H2O  (system)
   Genes: ribH [WP_005848165.1]

4. riboflavine synthetase;riboflavin synthase;riboflaving synthase, EC 2.5.1.9
   2 6,7-dimethyl-8-(1-D-ribityl)lumazine + H+ → 5-amino-6-(D-ribitylamino)uracil + riboflavin  (system)
   Genes: BVU_RS13690 [WP_005843829.1]

Genes: BVU_RS06580, BVU_RS00725, ribB, BVU_RS13690, ribH

Subsystem: flavin biosynthesis II (archaea)